Pentose and glucuronate interconversions in Escherichia coli 2875000
Subsystem of AGORA2 Escherichia coli 2875000, a genome-scale metabolic model of Escherichia coli 2875000, version 2.01. It holds 29 reactions and 48 genes.

1. 2-dehydro-3-deoxy-D-pentonate aldolase
   2-Dehydro-3-deoxy-L-pentonate <=> glycolaldehyde + Pyruvate  (cytosol)
   Genes: WP_001198699.1

2. 2-Dehydro-3-deoxy-D-fuconate glycolaldehyde
   2-Dehydro-3-deoxy-D-fuconate <=> (R)-lactaldehyde + Pyruvate  (cytosol)
   Genes: WP_001198699.1

3. lacaldehyde reductase (R-propane-1,2-diol forming), EC 1.1.1.77
   proton + (R)-lactaldehyde + Nicotinamide adenine dinucleotide - reduced <=> (R)-propane-1,2-diol + Nicotinamide adenine dinucleotide  (cytosol)
   Genes: EC2875000_RS08570 or WP_000013588.1

4. arabinose-5-phosphate isomerase, EC 5.3.1.13
   D-ribulose 5-phosphate(2-) <=> D-Arabinose 5-phosphate  (cytosol)
   Genes: EC2875000_RS05865 or EC2875000_RS08275

5. ATP:D-arabinose 5-phosphotransferase
   D-Arabinose + ATP <=> ADP + D-Arabinose 5-phosphate + proton  (cytosol)
   Genes: EC2875000_RS03580

6. altronate hydrolase, EC 4.2.1.7
   D-Altronate => 2-Dehydro-3-deoxy-D-gluconate + Water  (cytosol)
   Genes: EC2875000_RS06380

7. 2-dehydro-3-deoxygluconokinase, EC 2.7.1.178, 2.7.1.45
   2-Dehydro-3-deoxy-D-gluconate + ATP => 2-Dehydro-3-deoxy-D-gluconate 6-phosphate + ADP + proton  (cytosol)
   Genes: EC2875000_RS04425

8. 2-deoxy-D-gluconate 3-dehydrogenase
   2-Dehydro-3-deoxy-D-gluconate + Nicotinamide adenine dinucleotide <=> 2,5-Diketo-3-deoxy-D-gluconate + proton + Nicotinamide adenine dinucleotide - reduced  (cytosol)
   Genes: EC2875000_RS08280 or WP_000603517.1

9. L-arabinose isomerase, EC 5.3.1.4
   L-arabinose <=> L-Ribulose  (cytosol)
   Genes: (EC2875000_RS22145 or WP_000151734.1) or (EC2875000_RS12460 or WP_001170686.1 or EC2875000_RS14480)

10. 2-deoxy-D-gluconate 3-dehydrogenase
   2-Deoxy-D-gluconate + Nicotinamide adenine dinucleotide <=> 3-Dehydro-2-deoxy-D-gluconate + proton + Nicotinamide adenine dinucleotide - reduced  (cytosol)
   Genes: WP_000603517.1 or EC2875000_RS08280

11. D ribose aldose ketose isomerase
   D-ribose <=> D-ribulose  (cytosol)
   Genes: EC2875000_RS16145

12. L-Galactono-1,4-lactone:oxygen 3-oxidoreductase
   L-Galactono-1,4-lactone + O2 <=> L-ascorbate + Hydrogen peroxide + proton  (cytosol)
   Genes: WP_000853959.1

13. D-Galactono-1,4-lactone hydroxyacylhydrolase
   gamma-D-Galactonolactone + Water <=> D-Galactonate + proton  (cytosol)
   Genes: WP_000635545.1

14. ATP:D-galacturonate 1-phosphotransferase
   ATP + D-Galacturonate <=> ADP + D-Galacturonate 1-phosphate  (cytosol)
   Genes: WP_001669775.1

15. glucuronate isomerase (D-glucuronate), EC 5.3.1.12
   D-glucuronate <=> D-Fructuronate  (cytosol)
   Genes: WP_001399417.1 or EC2875000_RS06375

16. Mannonate oxidoreductase, EC 1.1.1.57
   D-Mannonate + Nicotinamide adenine dinucleotide <=> D-Fructuronate + proton + Nicotinamide adenine dinucleotide - reduced  (cytosol)
   Genes: (EC2875000_RS00455 or WP_000848214.1 or WP_000527756.1 or EC2875000_RS14740) or WP_001704081.1

17. glucuronate isomerase (D-galacturonate), EC 5.3.1.12
   D-Galacturonate <=> D-Tagaturonate  (cytosol)
   Genes: EC2875000_RS06375 or WP_001399417.1

18. tagaturonate reductase, EC 1.1.1.58
   D-Altronate + Nicotinamide adenine dinucleotide <=> proton + Nicotinamide adenine dinucleotide - reduced + D-Tagaturonate  (cytosol)
   Genes: EC2875000_RS14865 or WP_000854643.1

19. 3-keto-L-gulonate 6-phosphate decarboxylase, EC 4.1.1.85
   3-keto-L-gulonate-6-phosphate + proton => Carbon dioxide + L-Xylulose 5-phosphate  (cytosol)
   Genes: EC2875000_RS01130

20. L-ribulose-5-phosphate 3-epimerase, EC 5.1.3.22, 5.-.-.-
   L-Ribulose 5-phosphate <=> L-Xylulose 5-phosphate  (cytosol)
   Genes: 1116035.3.3911_38.peg

21. D-mannonate hydrolyase, EC 4.2.1.8
   D-Mannonate => 2-Dehydro-3-deoxy-D-gluconate + Water  (cytosol)
   Genes: WP_001632161.1 or EC2875000_RS00460

22. ATP:D-ribulose-5-phosphate 1-phosphotransferase, EC 2.7.1.19
   ATP + D-ribulose 5-phosphate(2-) <=> ADP + proton + D-Ribulose 1,5-bisphosphate  (cytosol)
   Genes: WP_001274680.1 or EC2875000_RS00100

23. L-ribulose-phosphate 4-epimerase, EC 5.1.3.4
   L-Ribulose 5-phosphate <=> D-xylulose 5-phosphate(2-)  (cytosol)
   Genes: EC2875000_RS22150 or WP_000888642.1 or WP_001170846.1

24. Rhamnulokinase, EC 2.7.1.5
   ATP + L-xylulose <=> ADP + proton + L-Xylulose 1-phosphate  (cytosol)
   Genes: EC2875000_RS02575 or WP_000144035.1

25. UDP-glucose 4,6-hydro-lyase (UDP-4-dehydro-6-deoxy-D-glucose-forming)
   UDPglucose <=> Water + UDP-4-dehydro-6-deoxy-D-glucose  (cytosol)
   Genes: EC2875000_RS00460 or WP_001632161.1

26. UDPglucoseNAD+ oxidoreductase, EC 1.1.1.22
   Water + 2 Nicotinamide adenine dinucleotide + UDPglucose <=> 3 proton + 2 Nicotinamide adenine dinucleotide - reduced + UDP-D-glucuronate  (cytosol)
   Genes: WP_000704862.1 or EC2875000_RS12540

27. xylose isomerase, EC 5.3.1.5
   aldehydo-D-xylose <=> D-xylulose  (cytosol)
   Genes: (EC2875000_RS04215 or WP_001708307.1 or WP_001149592.1 or WP_001362098.1) or (EC2875000_RS02025 or WP_000790009.1)

28. 3-Dehydro-L-gulonate:NAD+ 2-oxidoreductase, EC 1.1.1.130
   3-dehydro-L-gulonate + Nicotinamide adenine dinucleotide phosphate <=> (4R,5S)-4,5,6-trihydroxy-2,3-dioxohexanoate + proton + Nicotinamide adenine dinucleotide phosphate - reduced  (cytosol)
   Genes: EC2875000_RS04175 or EC2875000_RS04175

29. 2,3 dioxo-L-gulonate reductase, EC 1.1.1.-
   (4R,5S)-4,5,6-trihydroxy-2,3-dioxohexanoate + proton + Nicotinamide adenine dinucleotide - reduced => 3-dehydro-L-gulonate + Nicotinamide adenine dinucleotide  (cytosol)
   Genes: EC2875000_RS04175 or EC2875000_RS04175

Genes: WP_001198699.1, EC2875000_RS04175, EC2875000_RS05865, EC2875000_RS08275, EC2875000_RS06380, EC2875000_RS03580, EC2875000_RS22145, WP_000151734.1, EC2875000_RS12460, WP_001170686.1, EC2875000_RS14480, EC2875000_RS04425, EC2875000_RS08280, WP_000603517.1, EC2875000_RS16145, WP_000853959.1, WP_000635545.1, WP_001669775.1, WP_001399417.1, EC2875000_RS06375, EC2875000_RS01130, EC2875000_RS08570, WP_000013588.1, EC2875000_RS00455, WP_000848214.1, WP_000527756.1, EC2875000_RS14740, WP_001704081.1, WP_001632161.1, EC2875000_RS00460, WP_001274680.1, EC2875000_RS00100, 1116035.3.3911_38.peg, EC2875000_RS22150, WP_000888642.1, WP_001170846.1, EC2875000_RS02575, WP_000144035.1, EC2875000_RS14865, WP_000854643.1, WP_000704862.1, EC2875000_RS12540, EC2875000_RS04215, WP_001708307.1, WP_001149592.1, WP_001362098.1, EC2875000_RS02025, WP_000790009.1